2014_11_19_rxns_removed (marichards/methanococcus): genome-scale metabolic model of an organism or community that the file does not name
File 2014_11_19_rxns_removed.mat in the GitHub repository marichards/methanococcus.
M_maripaludis_probanno.xml

The model has 702 reactions, 717 metabolites and 468 genes. Metabolites by compartment: cytosol 674, extracellular space 43.
The model file names no subsystems; reactions are grouped by the subsystem or pathway that their identifiers have in BiGG, VMH, KEGG or MetaCyc, so a group may be only a fragment of its pathway.

Subsystems (reactions, genes):
- Reactions with no subsystem: 200, 122
- Exchange and demand reactions: 48, 0
- Transport: 46, 67
- Porphyrin and chlorophyll metabolism: 40, 30
- Pyrimidine metabolism: 28, 24
- Purine metabolism: 27, 24
- Phenylalanine, tyrosine and tryptophan biosynthesis: 19, 17
- Lipopolysaccharide biosynthesis: 18, 4
- Cysteine and methionine metabolism: 16, 14
- Ubiquinone and other terpenoid-quinone biosynthesis: 15, 8
- Glycine, serine and threonine metabolism: 14, 14
- Valine, leucine and isoleucine biosynthesis: 14, 10
- Glycolysis / Gluconeogenesis: 14, 15
- Methane metabolism: 14, 30
- Pantothenate and CoA biosynthesis: 11, 9
- Histidine metabolism: 10, 12
- Arginine and proline metabolism: 10, 8
- Alanine, aspartate and glutamate metabolism: 9, 14
- Riboflavin metabolism: 9, 4
- Terpenoid backbone biosynthesis: 9, 5
- Amino sugar and nucleotide sugar metabolism: 8, 5
- Lysine biosynthesis: 7, 5
- Citrate cycle (TCA cycle): 6, 8
- Nicotinate and nicotinamide metabolism: 6, 5
- Thiamine metabolism: 6, 4
- Folate biosynthesis: 5, 2
- Pentose phosphate pathway: 5, 6
- Glutathione metabolism: 5, 6
- Peptidoglycan biosynthesis: 4, 4
- Propanoate metabolism: 4, 1
- Biotin metabolism: 4, 4
- Streptomycin biosynthesis: 4, 2
- Valine, leucine and isoleucine degradation: 3, 1
- Pyruvate metabolism: 3, 3
- One carbon pool by folate: 3, 1
- D-Glutamine and D-glutamate metabolism: 3, 0
- superpathway of chorismate metabolism: 2, 1
- D-Alanine metabolism: 2, 1
- Vitamin B6 metabolism: 2, 3
- Glycerolipid metabolism: 2, 1
- Glyoxylate and dicarboxylate metabolism: 2, 6
- Nitrogen metabolism: 2, 8
- long-chain fatty acid activation: 2, 1
- Pentose and glucuronate interconversions: 2, 2
- Fructose and mannose metabolism: 2, 3
- Fatty acid biosynthesis: 2, 2
- Phenylalanine metabolism: 2, 4
- Lipid A-core biosynthesis (E. coli K-12): 2, 0
- beta-Alanine metabolism: 2, 1
- Benzoate degradation: 1, 2
- Lysine degradation: 1, 1
- Selenocompound metabolism: 1, 1
- Butanoate metabolism: 1, 1
- Carbon fixation in photosynthetic organisms: 1, 2
- superpathway of purine nucleotides de novo biosynthesis II: 1, 1
- superpathway of histidine, purine, and pyrimidine biosynthesis: 1, 2
- Synthesis and degradation of ketone bodies: 1, 1
- Galactose metabolism: 1, 1
- Polyketide sugar unit biosynthesis: 1, 1
- aerobic respiration I (cytochrome c): 1, 2
- enterobacterial common antigen biosynthesis: 1, 1
- rubber biosynthesis: 1, 1
- Carbon fixation pathways in prokaryotes: 1, 2
- (aminomethyl)phosphonate degradation: 1, 1
- Sulfur metabolism: 1, 1
- heptadecane biosynthesis: 1, 0
- L-lysine biosynthesis I: 1, 1
- L-isoleucine degradation I: 1, 1
- L-leucine degradation I: 1, 0
- Glycerophospholipid metabolism: 1, 0
- superpathway of (Kdo)2-lipid A biosynthesis: 1, 1
- ophiobolin F biosynthesis: 1, 1
- Fatty Acid Degradation: 1, 1
- Exchange: 1, 0
- glycolysis V (Pyrococcus): 1, 1
- mixed acid fermentation: 1, 1
- superpathway of branched chain amino acid biosynthesis: 1, 1
- Transport, extracellular: 1, 9

Biomass reaction GramNegativeBiomass auto biomass: 0.246697 L-Arginine + 0.00309647 CoA + 0.127801 L-Methionine + 35.5403 H2O + 0.427934 L-Alanine + 0.211073 L-Threonine + 0.00309647 NADP + 0.00309647 Mg + 0.00309647 Menaquinone_8 + 0.00309647 NAD + 0.00309647 Riboflavin + 40.1102 ATP + 0.200831 L-Aspartate + 0.50987 Glycine + 0.285438 L-Lysine + 0.179456 L-Serine + 0.00309647 Siroheme + 0.00309647 Fe2 + 0.0841036 CTP + 0.135407 GTP + 0.00309647 Putrescine + 0.00309647 Spermidine + 0.219088 L-Glutamate + 0.219088 L-Glutamine + 0.0214393 dATP + 0.0761465 L-Cysteine + 0.0214393 TTP + 0.375389 L-Leucine + 0.00309647 K + 0.00309647 S-Adenosyl-L-methionine + Protein_biosynthesis + 0.0908319 UTP + 0.120677 L-Tyrosine + DNA_replication + 0.00309647 Co2 + 0.200831 L-Asparagine + 0.00309647 FAD + 0.00309647 Ubiquinone-8 + 0.0250106 Bactoprenyl_diphosphate + 0.0472019 L-Tryptophan + 0.0106076 dCTP + 0.00309647 Pyridoxal_phosphate + 0.184355 L-Proline + 0.00309647 TPP + RNA_transcription + 0.241799 L-Isoleucine + 0.154519 L-Phenylalanine + 0.0106076 dGTP + 0.0792636 L-Histidine + 0.00309647 Cl- + 0.352233 L-Valine + 0.00309647 Sulfate + 0.00309647 2-Demethylmenaquinone_8 + 0.00309647 fe3 + 0.0250106 Peptidoglycan_polymer_n_subunits + 0.010648 Isoheptadecanoylcardiolipin_B._subtilis + 0.010648 Stearoylcardiolipin_B._subtilis + 0.010648 Diisoheptadecanoylphosphatidylethanolamine + 0.010648 Diisoheptadecanoylphosphatidylglycerol + 0.00309647 GSH + 0.010648 Dianteisoheptadecanoylphosphatidylethanolamine + 0.00309647 Ca2 + 0.010648 Dianteisoheptadecanoylphosphatidylglycerol + 0.00309647 5-Methyltetrahydrofolate + 0.00309647 Tetrahydrofolate + 0.0250106 core_oligosaccharide_lipid_A + 0.010648 Phosphatidylglycerol_dioctadecanoyl + 0.00309647 Calomide + 0.010648 Anteisoheptadecanoylcardiolipin_B._subtilis + 0.00309647 ACP + 0.010648 phosphatidylethanolamine_dioctadecanoyl + 0.00309647 10-Formyltetrahydrofolate + 0.00309647 Heme => 40 H + 39.9969 Phosphate + 40 ADP + 0.484612 PPi + 0.00309647 Dimethylbenzimidazole + 0.00309647 apo-ACP + Biomass + 0.0250106 Peptidoglycan_polymer_n-1_subunits + 0.00309647 Cobinamide